m9-EX_glcn_e:10.0-EX_tyr__L_e:15.0Context_Model (extrevaro/e-merlin): Pentose phosphate pathway
Organism: Escherichia coli str. K-12 substr. MG1655
10 reactions and 12 genes.
The model file names no subsystems; reactions are grouped by the subsystem or pathway that their identifiers have in BiGG, VMH, KEGG or MetaCyc, so a group may be only a fragment of its pathway.

1. 6-phosphogluconate dehydratase (EDD), EC 4.2.1.12
   6-Phospho-D-gluconate => 2-Dehydro-3-deoxy-D-gluconate 6-phosphate + H2O  (cytosol)
   Genes: edd

2. 2-dehydro-3-deoxy-phosphogluconate aldolase (EDA), EC 4.1.2.14, 4.1.2.55
   2-Dehydro-3-deoxy-D-gluconate 6-phosphate => Glyceraldehyde 3-phosphate + Pyruvate  (cytosol)
   Genes: eda

3. Transketolase (TKT1), EC 2.2.1.1
   Alpha-D-Ribose 5-phosphate + D-Xylulose 5-phosphate <=> Glyceraldehyde 3-phosphate + Sedoheptulose 7-phosphate  (cytosol)
   Genes: tktB or tktA

4. Transketolase (TKT2), EC 2.2.1.1
   D-Erythrose 4-phosphate + D-Xylulose 5-phosphate <=> D-Fructose 6-phosphate + Glyceraldehyde 3-phosphate  (cytosol)
   Genes: tktB or tktA

5. Phosphofructokinase (s7p) (PFK_3), EC 2.7.1, 2.7.1.11
   ATP C10H12N5O13P3 + Sedoheptulose 7-phosphate => ADP C10H12N5O10P2 + H+ + Sedoheptulose 1,7-bisphosphate  (cytosol)
   Genes: pfkA

6. Sedoheptulose 1,7-bisphosphate D-glyceraldehyde-3-phosphate-lyase (FBA3), EC 4.1.2, 4.1.2.13
   Sedoheptulose 1,7-bisphosphate <=> Dihydroxyacetone phosphate + D-Erythrose 4-phosphate  (cytosol)
   Genes: fbaA

7. Glucose 6-phosphate dehydrogenase (G6PDH2r), EC 1.1.1.363, 1.1.1.49
   D-Glucose 6-phosphate + Nicotinamide adenine dinucleotide phosphate <=> 6-phospho-D-glucono-1,5-lactone + H+ + Nicotinamide adenine dinucleotide phosphate - reduced  (cytosol)
   Genes: zwf

8. Phosphogluconate dehydrogenase (GND), EC 1.1.1.351, 1.1.1.44
   6-Phospho-D-gluconate + Nicotinamide adenine dinucleotide phosphate => CO2 + Nicotinamide adenine dinucleotide phosphate - reduced + D-Ribulose 5-phosphate  (cytosol)
   Genes: gnd

9. Ribulose 5-phosphate 3-epimerase (RPE), EC 5.1.3.1
   D-Ribulose 5-phosphate <=> D-Xylulose 5-phosphate  (cytosol)
   Genes: rpe or sgcE

10. Ribose-5-phosphate isomerase (RPI), EC 5.3.1.6
   Alpha-D-Ribose 5-phosphate <=> D-Ribulose 5-phosphate  (cytosol)
   Genes: rpiA or rpiB

Genes: eda, edd, fbaA, zwf, gnd, pfkA, rpe, sgcE, rpiA, rpiB, tktB, tktA